Arginine biosynthesis in The Consensus Genome-Scale Metabolic Model of Yeast
Subsystem of yHMPu5000034710_Kluyveromyces_dobzhanskii (Yeast-Species-GEMs, models), a genome-scale metabolic model of The Consensus Genome-Scale Metabolic Model of Yeast. It holds 22 reactions and 16 genes.

1. acetylglutamate kinase, EC 1.2.1.38, 2.7.2.8
   ATP + N-acetyl-L-glutamate => ADP + N-acetyl-L-gamma-glutamyl phosphate  (mitochondrion)
   Genes: ARG5,6 [A0A0A8L4A9_9SACH]

2. N-acetyl-g-glutamyl-phosphate reductase, EC 1.2.1.38, 2.7.2.8
   H+ + N-acetyl-L-gamma-glutamyl phosphate + NADPH => 2-acetamido-5-oxopentanoate + NADP(+) + phosphate  (mitochondrion)
   Genes: ARG5,6 [A0A0A8L4A9_9SACH]

3. acteylornithine transaminase, EC 2.6.1.11
   2-acetamido-5-oxopentanoate + L-glutamate => 2-oxoglutarate + N(2)-acetyl-L-ornithine  (mitochondrion)
   Genes: ARG8 [A0A0A8LA35_9SACH]

4. L-alanine transaminase, EC 2.6.1.2
   2-oxoglutarate + L-alanine <=> L-glutamate + pyruvate  (mitochondrion)
   Genes: ALT1 [A0A0A8LB32_9SACH]

5. aspartate transaminase, EC 2.6.1.1
   L-glutamate + oxaloacetate => 2-oxoglutarate + L-aspartate  (mitochondrion)
   Genes: AAT1 [A0A0A8LCR1_9SACH]

6. L-erythro-4-hydroxyglutamate:2-oxoglutarate aminotransferase, EC 2.6.1.1
   2-oxoglutarate + erythro-4-hydroxy-L-glutamic acid => 4-hydroxy-2-oxoglutarate + L-glutamate  (mitochondrion)
   Genes: AAT1 [A0A0A8LCR1_9SACH]

7. N-acteylglutamate synthase, EC 2.3.1.1, 2.3.1.35
   acetyl-CoA + L-glutamate <=> CoA + H+ + N-acetyl-L-glutamate  (mitochondrion)
   Genes: ARG2 [A0A0A8L5V0_9SACH] or ARG7 [A0A0A8LDW0_9SACH]

8. ornithine transacetylase, EC 2.3.1.1, 2.3.1.35
   L-glutamate + N(2)-acetyl-L-ornithine => N-acetyl-L-glutamate + ornithine  (mitochondrion)
   Genes: ARG7 [A0A0A8LDW0_9SACH]

9. allophanate hydrolase, EC 3.5.1.54, 6.3.4.6
   3 H+ + H2O + urea-1-carboxylic acid => 2 ammonium + 2 CO2  (cytoplasm)
   Genes: DUR1,2 [A0A0A8L658_9SACH]

10. arginase, EC 3.5.3.1
   H2O + L-arginine => ornithine + urea  (cytoplasm)
   Genes: CAR1 [A0A0A8LAL4_9SACH]

11. ornithine carbamoyltransferase, EC 2.1.3.3
   carbamoyl phosphate + ornithine => H+ + L-citrulline + phosphate  (cytoplasm)
   Genes: ARG3 [A0A0A8LD30_9SACH]

12. argininosuccinate synthase, EC 6.3.4.5
   ATP + L-aspartate + L-citrulline <=> (N(omega)-L-arginino)succinic acid + AMP + diphosphate + H+  (cytoplasm)
   Genes: ARG1 [A0A0A8L1U7_9SACH]

13. argininosuccinate lyase, EC 4.3.2.1
   (N(omega)-L-arginino)succinic acid <=> fumarate + L-arginine  (cytoplasm)
   Genes: ARG4 [YHR018C]

14. urea carboxylase, EC 3.5.1.54, 6.3.4.6
   ATP + bicarbonate + urea => ADP + H+ + phosphate + urea-1-carboxylic acid  (cytoplasm)
   Genes: DUR1,2 [A0A0A8L658_9SACH]

15. aspartate transaminase, EC 2.6.1.1
   2-oxoglutarate + L-aspartate <=> L-glutamate + oxaloacetate  (cytoplasm)
   Genes: AAT2 [A0A0A8LBA8_9SACH] or AAT1 [A0A0A8LCR1_9SACH]

16. glutamate dehydrogenase (NAD), EC 1.4.1.2
   H2O + L-glutamate + NAD => 2-oxoglutarate + ammonium + H+ + NADH  (cytoplasm)
   Genes: GDH2 [A0A0A8L3M7_9SACH]

17. glutamate dehydrogenase (NADP), EC 1.4.1.4
   2-oxoglutarate + ammonium + H+ + NADPH => H2O + L-glutamate + NADP(+)  (cytoplasm)
   Genes: GDH3 [A0A0A8LAK4_9SACH] or GDH1 [YOR375C]

18. glutamine synthetase, EC 6.3.1.2
   ammonium + ATP + L-glutamate => ADP + H+ + L-glutamine + phosphate  (cytoplasm)
   Genes: GLN1 [A0A0A8L8C8_9SACH]

19. L-erythro-4-hydroxyglutamate:2-oxoglutarate aminotransferase, EC 2.6.1.1
   2-oxoglutarate + erythro-4-hydroxy-L-glutamic acid => 4-hydroxy-2-oxoglutarate + L-glutamate  (cytoplasm)
   Genes: AAT2 [A0A0A8LBA8_9SACH]

20. aspartate transaminase, EC 2.6.1.1
   2-oxoglutarate + L-aspartate <=> L-glutamate + oxaloacetate  (peroxisome)
   Genes: AAT2 [A0A0A8LBA8_9SACH]

21. tyrosine transaminase, EC 2.6.1.1
   3-(4-hydroxyphenyl)pyruvate + L-glutamate => 2-oxoglutarate + L-tyrosine  (peroxisome)
   Genes: AAT2 [A0A0A8LBA8_9SACH]

22. L-erythro-4-hydroxyglutamate:2-oxoglutarate aminotransferase, EC 2.6.1.1
   2-oxoglutarate + erythro-4-hydroxy-L-glutamic acid => 4-hydroxy-2-oxoglutarate + L-glutamate  (peroxisome)
   Genes: AAT2 [A0A0A8LBA8_9SACH]